One subsystem of KBase model GCF_000240165.1, a genome-scale metabolic model of Streptantibioticus cattleyicolor NRRL 8057 = DSM 46488: 7 reactions and 5 genes.
The model file names no subsystems; reactions are grouped by the subsystem or pathway that their identifiers have in BiGG, VMH, KEGG or MetaCyc, so a group may be only a fragment of its pathway.

- H2O + Inositol 3-phosphate → Phosphate + L-Inositol in the cytosol. 1D-myo-Inositol 3-phosphate phosphohydrolase (EC 3.1.3.25), encoded by SCATT_RS31540 and SCATT_RS21885.
- NAD + L-Inositol ⇌ NADH + H+ + 2-Inosose in the cytosol. myo-Inositol:NAD+ 2-oxidoreductase (EC 1.1.1.18), encoded by SCATT_RS22675.
- ATP + D-Glucose ⇌ ADP + H+ + D-glucose-6-phosphate in the cytosol. ATP:D-glucose 6-phosphotransferase (EC 2.7.1.1, 2.7.1.2), encoded by SCATT_RS05810.
- Glucose-1-phosphate + TTP → PPi + dTDPglucose in the cytosol. dTTP:alpha-D-glucose-1-phosphate thymidylyltransferase (EC 2.7.7.24), no gene assigned.
- dTDPglucose → H2O + dTDP-4-oxo-6-deoxy-D-glucose in the cytosol. dTDPglucose 4,6-hydro-lyase (EC 4.2.1.46), encoded by SCATT_RS11570.
- dTDP-4-oxo-6-deoxy-D-glucose → dTDP-4-oxo-L-rhamnose in the cytosol. dTDP-4-dehydro-6-deoxy-D-glucose 3,5-epimerase (EC 5.1.3.13), no gene assigned.
- NADPH + H+ + dTDP-4-oxo-L-rhamnose → NADP + dTDP-rhamnose in the cytosol. dTDP-6-deoxy-L-mannose:NADP+ 4-oxidoreductase (EC 1.1.1.133), no gene assigned.

Genes: SCATT_RS11570, SCATT_RS22675, SCATT_RS31540, SCATT_RS21885, SCATT_RS05810

Subsystem: Streptomycin biosynthesis